# 2-Oxocarboxylic acid metabolism - Romboutsia ilealis
KEGG pathway ril01210
Organism: Romboutsia ilealis (Prokaryotes > Bacteria > Clostridia > Romboutsia)
Derived from the reference map by orthology, which does not show that the pathway is active here.
Only part of this genome's gene assignments is listed here.
Class: Pathway map

[Pyruvate oxidation, pyruvate => acetyl-CoA (module M00307, complete in this genome)]
Step 1: Pyruvate + Thiamin diphosphate => 2-(alpha-Hydroxyethyl)thiamine diphosphate. Reaction R00014.
Step 2: 2-(alpha-Hydroxyethyl)thiamine diphosphate + Enzyme N6-(lipoyl)lysine => [Dihydrolipoyllysine-residue acetyltransferase] S-acetyldihydrolipoyllysine + Thiamin diphosphate. Reaction R03270.
Step 3: [Dihydrolipoyllysine-residue acetyltransferase] S-acetyldihydrolipoyllysine => Acetyl-CoA + Enzyme N6-(dihydrolipoyl)lysine. Reaction R02569.
  Alternative to steps 1-3: Pyruvate => Acetyl-CoA. Pyruvate + CoA + NAD+ <=> Acetyl-CoA + CO2 + NADH + H+ (R00209, EC 1.2.1.104). Catalysed by dihydrolipoyl dehydrogenase: CRIB_2164. Alternatively: 2 Reduced ferredoxin + Acetyl-CoA + CO2 + 2 H+ <=> 2 Oxidized ferredoxin + Pyruvate + CoA (R01196, EC 1.2.7.1). Catalysed by pyruvate-ferredoxin/flavodoxin oxidoreductase: CRIB_285. Alternatively: Pyruvate + CoA + Oxidized flavodoxin <=> Acetyl-CoA + CO2 + Reduced flavodoxin (R10866, EC 1.2.8.1). Catalysed by pyruvate-ferredoxin/flavodoxin oxidoreductase: CRIB_285.
Step 4: Enzyme N6-(dihydrolipoyl)lysine => Enzyme N6-(lipoyl)lysine. Enzyme N6-(dihydrolipoyl)lysine + NAD+ <=> Enzyme N6-(lipoyl)lysine + NADH + H+ (R07618, EC 1.8.1.4). Catalysed by dihydrolipoyl dehydrogenase: CRIB_2164.

[Further reactions]
  L-Aspartate => 4-Phospho-L-aspartate. ATP + L-Aspartate <=> ADP + 4-Phospho-L-aspartate (R00480, EC 2.7.2.4). Catalysed by aspartate kinase: CRIB_80.
  4-Phospho-L-aspartate => L-Aspartate 4-semialdehyde. L-Aspartate 4-semialdehyde + Orthophosphate + NADP+ <=> 4-Phospho-L-aspartate + NADPH + H+ (R02291, EC 1.2.1.11). Catalysed by aspartate-semialdehyde dehydrogenase: CRIB_81.
  Links 2-Oxoglutarate + L-Phenylalanine and L-Glutamate + Phenylpyruvate. L-Phenylalanine + 2-Oxoglutarate <=> Phenylpyruvate + L-Glutamate (R00694, EC 2.6.1.1). Catalysed by aspartate aminotransferase: CRIB_1782.
  Links 2-Oxoglutarate + L-Tyrosine and L-Glutamate + 3-(4-Hydroxyphenyl)pyruvate. L-Tyrosine + 2-Oxoglutarate <=> 3-(4-Hydroxyphenyl)pyruvate + L-Glutamate (R00734, EC 2.6.1.1). Catalysed by aspartate aminotransferase: CRIB_1782.
  2-Oxoglutarate => Succinyl-CoA. 2-Oxoglutarate + CoA + NAD+ <=> Succinyl-CoA + CO2 + NADH + H+ (R08549, EC 1.2.1.105). Catalysed by dihydrolipoyl dehydrogenase: CRIB_2164.
  2-Oxoadipate => Glutaryl-CoA. 2-Oxoadipate + CoA + NAD+ <=> Glutaryl-CoA + CO2 + NADH + H+ (R01933, EC 1.2.1.-). Catalysed by dihydrolipoyl dehydrogenase: CRIB_2164.
  2-Oxoadipate <=> L-2-Aminoadipate. L-2-Aminoadipate + 2-Oxoglutarate <=> 2-Oxoadipate + L-Glutamate (R01939, EC 2.6.1.39). Catalysed by 2-aminoadipate transaminase: CRIB_2409.
  3-Methyl-2-oxobutanoic acid => 2-Methylpropanoyl-CoA. 3-Methyl-2-oxobutanoic acid + CoA + NAD+ <=> 2-Methylpropanoyl-CoA + CO2 + NADH + H+ (R01210, EC 1.2.1.25). Catalysed by dihydrolipoyl dehydrogenase: CRIB_2164.
  (S)-3-Methyl-2-oxopentanoic acid => (S)-2-Methylbutanoyl-CoA. (S)-3-Methyl-2-oxopentanoic acid + CoA + NAD+ <=> (S)-2-Methylbutanoyl-CoA + CO2 + NADH + H+ (R03171, EC 1.2.1.25). Catalysed by dihydrolipoyl dehydrogenase: CRIB_2164.
  Oxaloacetate <=> L-Aspartate. L-Aspartate + 2-Oxoglutarate <=> Oxaloacetate + L-Glutamate (R00355, EC 2.6.1.1). Catalysed by aspartate aminotransferase: CRIB_1782.
  4-Methyl-2-oxopentanoate => 3-Methylbutanoyl-CoA. 4-Methyl-2-oxopentanoate + CoA + NAD+ <=> 3-Methylbutanoyl-CoA + CO2 + NADH + H+ (R01651, EC 1.2.1.25). Catalysed by dihydrolipoyl dehydrogenase: CRIB_2164.
  L-Alanine <=> Pyruvate. L-Alanine + Glyoxylate <=> Pyruvate + Glycine (R00369, EC 2.6.1.-). Catalysed by 2-aminoadipate transaminase: CRIB_2409.

[Modules complete in this genome]
  Pyruvate oxidation, pyruvate => acetyl-CoA (M00307)
